Reactions with no subsystem in Escherichia coli P0305260 11
Subsystem of AGORA2 Escherichia coli P0305260 11, a genome-scale metabolic model of Escherichia coli P0305260 11, version 2.01. It holds 36 reactions and 11 genes.

1. ATP synthase (four protons for one ATP), periplasmatic (ATPS4pp)
   ADP [cytosol] + 4 H+ [periplasm] + phosphate [cytosol] -> ATP [cytosol] + H2O [cytosol] + 3 H+ [cytosol]

2. cytochrome oxidase bd (ubiquinol-8: 2 protons), periplasmatic (CYTBDpp)
   2 H+ [cytosol] + 0.5 O2 [cytosol] + Ubiquinol-8 [cytosol] -> H2O [cytosol] + 2 H+ [periplasm] + Ubiquinone-8 [cytosol]

3. formate dehydrogenase (quinone-8: 2 protons), periplasmatic (FDH2pp)
   Formate [cytosol] + 3 H+ [cytosol] + Ubiquinone-8 [cytosol] -> CO2 [cytosol] + 2 H+ [periplasm] + Ubiquinol-8 [cytosol]

4. FMNH2-dependent monooxygenase (FDMO), EC 1.14.14.5
   Reduced FMN + Isethionic acid + O2 -> FMN + glycolaldehyde + H2O + H+ + Sulfite  (cytosol)
   Genes: ECP030526011_RS05250

5. FMNH2-dependent monooxygenase (methanesulfonate) (FDMO2), EC 1.14.14.34, 1.14.14.5, 1.14.14.
   Reduced FMN + methanesulfonate + O2 -> formaldehyde + FMN + H2O + H+ + Sulfite  (cytosol)
   Genes: ECP030526011_RS05250

6. FMNH2-dependent monooxygenase (ethanesulfonate) (FDMO3)
   ethanesulfonate + Reduced FMN + O2 -> Acetaldehyde + FMN + H2O + H+ + Sulfite  (cytosol)
   Genes: ECP030526011_RS05250

7. FMNH2-dependent monooxygenase (butanesulfonate) (FDMO4), EC 1.14.14.5
   butanesulfonate + Reduced FMN + O2 -> Butanal + FMN + H2O + H+ + Sulfite  (cytosol)
   Genes: ECP030526011_RS05250

8. FMN-dependent monooxygenase (hexanesulfonate) (FDMO5)
   Reduced FMN + hexanesulfonate + O2 -> FMN + H2O + H+ + hexanal + Sulfite  (cytosol)
   Genes: ECP030526011_RS05250

9. FMNH2-dependent monooxygenase (sulfoacetate) (FDMO6)
   Reduced FMN + O2 + sulfoacetate -> FMN + glyoxylate + H2O + H+ + Sulfite  (cytosol)
   Genes: ECP030526011_RS05250

10. frdo (FRDO), EC 1.18.1.2
   Reduced ferredoxin + NADP+ -> Oxidized ferredoxin + H+ + NADPH  (cytosol)
   Genes: ECP030526011_RS21050

11. hydrogen:ferredoxin oxidoreductase (HYD4), EC 1.12.7.2
   Reduced ferredoxin -> Oxidized ferredoxin + Hydrogen  (cytosol)

12. hydrogenase (ubiquinone-8: 2 protons), periplasmatic (HYD1pp)
   Hydrogen [cytosol] + 2 H+ [cytosol] + Ubiquinone-8 [cytosol] -> 2 H+ [periplasm] + Ubiquinol-8 [cytosol]

13. Hydrogenase (menaquinone8: 2 protons), periplasmatic (HYD2pp)
   Hydrogen [cytosol] + 2 H+ [cytosol] + Menaquinone 8 [cytosol] -> 2 H+ [periplasm] + Menaquinol 8 [cytosol]

14. Cytochrome oxidase, proton pump (Menaquinol), periplasmatic (CYOmqpp)
   4 H+ [cytosol] + Menaquinol 8 [cytosol] + 0.5 O2 [cytosol] -> H2O [cytosol] + 4 H+ [periplasm] + Menaquinone 8 [cytosol]

15. NADH dehydrogenase (menaquinone-8 & 0 protons) (NADH10), EC 1.6.5.3
   H+ + Menaquinone 8 + NADH -> Menaquinol 8 + NAD+  (cytosol)
   Genes: ECP030526011_RS06160

16. cytochrome oxidase bd (menaquinol-8: 2 protons), periplasmatic (CYTBD2pp)
   2 H+ [cytosol] + Menaquinol 8 [cytosol] + 0.5 O2 [cytosol] -> H2O [cytosol] + 2 H+ [periplasm] + Menaquinone 8 [cytosol]

17. bio1
   0.0079397 10-Formyltetrahydrofolate + 0.0079397 2-Demethylmenaquinone 8 + 0.0079397 5-Methyltetrahydrofolate + 0.0079397 acyl carrier protein + 0.0018061 Peptidoglycan polymer (n subunits) + 0.0079397 Adenosylcobalamin + 0.26756 L-alanine + 0.0079397 S-Adenosyl-L-methionine + 0.1934 L-arginine + 0.14833 L-asparagine + 0.14833 L-aspartate + 41.2914 ATP + 0.0079397 calcium(2+) + 0.0079397 Chloride + 0.0085871 cardiolipin (tetraoctadecanoyl, n-C18:0) + 0.0085871 cardiolipin (14-methyl-hexadecanoyl, anteiso-C17) + 0.0085871 cardiolipin (15-methyl-hexadecanoyl, iso-C17) + 0.0079397 CoA + 0.0079397 Co2+ + 0.025039 core oligosaccharide lipid A + 0.026124 CTP + 0.0079397 Cu2+ + 0.056954 L-cysteine + 0.013222 dATP + 0.013652 dCTP + 0.013652 dGTP + DNA replication + 0.013222 dTTP + 0.0079397 FAD + 0.0079397 Fe2+ + 0.0079397 Fe3+ + 0.261 L-glutamine + 0.261 L-glutamate + 0.40933 Glycine + 0.0079397 Reduced glutathione + 0.042403 GTP + 41.257 H+ + 0.081948 L-histidine + 0.27043 L-isoleucine + 0.0079397 potassium + 0.02504 KDO(2)-lipid IV(A) with laurate + 0.34746 L-leucine + 0.3237 L-lysine + 0.1135 L-methionine + 0.0079397 magnesium + 0.0079397 Mn2+ + 0.0079397 Menaquinone 8 + 0.0079397 NAD+ + 0.0079397 NADP+ + 0.0085871 phosphatidylethanolamine (dioctadecanoyl, n-C18:0) + 0.0085871 Phosphatidylethanolamine (14-methyl-hexadecanoyl, anteiso-C17) + 0.0085871 Phosphatidylethanolamine (15-methyl-hexadecanoyl, iso-C17) + 0.0085871 Phosphatidylglycerol (dioctadecanoyl, n-C18:0) + 0.0085871 Phosphatidylglycerol (14-methyl-hexadecanoyl, anteiso-C17) + 0.0085871 Phosphatidylglycerol (15-methyl-hexadecanoyl, iso-C17) + 0.17619 L-phenylalanine + 0.0079397 Protoheme + 0.16103 L-proline + Protein biosynthesis + 0.0079397 Putrescine + 0.0079397 Pyridoxal 5-phosphate + 0.0079397 Ubiquinone-8 + 0.0079397 Riboflavin + RNA transcription + 0.21675 L-serine + 0.0079397 Siroheme + 0.0079397 sulfate + 0.0079397 Spermidine + 0.0079397 5,6,7,8-Tetrahydrofolate + 0.0079397 Thiamine diphosphate + 0.18684 L-threonine + 0.054496 L-tryptophan + 0.11104 L-tyrosine + 0.0018061 Undecaprenyl diphosphate + 0.028225 UTP + 0.30772 L-valine + 0.0079397 Zinc -> 0.0072242 Peptidoglycan polymer (n-1 subunits) + 41.257 ADP + 0.0079397 apoprotein + Produced biomass + 0.0079397 Cobinamide + 0.0079397 5,6-Dimethylbenzimidazole + 45.354 H2O + 41.2491 phosphate + 0.18489 Diphosphate  (cytosol)

18. Dimethyl sulfoxide reductase (Menaquinol 8) (DMSOR1), EC 1.8.5.3
   Dimethyl sulfoxide + Menaquinol 8 -> Dimethyl sulfide + H2O + Menaquinone 8  (cytosol)
   Genes: ECP030526011_RS05050 and ECP030526011_RS05040 and ECP030526011_RS05045

19. Dimethyl sulfoxide reductase (Menaquinol), periplasmatic (DMSORmqpp)
   Dimethyl sulfoxide [periplasm] + Menaquinol 8 [cytosol] -> Dimethyl sulfide [periplasm] + H2O [periplasm] + Menaquinone 8 [cytosol]

20. Ammonia-forming cytochrome c nitrite reductase, periplasmic (Menaquinol), periplasmatic (NO2rPmqpp)
   2 H+ [periplasm] + 3 Menaquinol 8 [cytosol] + Nitrite [periplasm] -> 2 H2O [periplasm] + 3 Menaquinone 8 [cytosol] + Ammonium [periplasm]

21. Nitrate reductase (Menaquinol-8), periplasmatic (NO3R2pp)
   2 H+ [cytosol] + Menaquinol 8 [cytosol] + Nitrate [cytosol] -> H2O [cytosol] + 2 H+ [periplasm] + Menaquinone 8 [cytosol] + Nitrite [cytosol]

22. Cytochrome c nitrite reductase (NTRIR5), EC 1.7.2.2
   6 Ferricytochrome c + 2 H2O + Ammonium <-> 6 Ferrocytochrome C + 8 H+ + Nitrite  (cytosol)
   Genes: ECP030526011_RS21870

23. Respiratory nitrate reductase, periplasmic (Menaquinol), periplasmatic (NO3rPmqpp)
   Menaquinol 8 [cytosol] + Nitrate [periplasm] -> H2O [periplasm] + Menaquinone 8 [cytosol] + Nitrite [periplasm]

24. Ammonia-forming cytochrome c nitrite reductase, periplasmic (Ubiquinol), periplasmatic (NO2rPuqpp)
   2 H+ [periplasm] + Nitrite [periplasm] + 3 Ubiquinol-8 [cytosol] -> 2 H2O [periplasm] + Ammonium [periplasm] + 3 Ubiquinone-8 [cytosol]

25. Trimethylamine N-oxide reductase (menaquinol 8) (TMAOR1), EC 1.6.6.9
   H+ + Menaquinol 8 + Trimethylamine N-oxide -> H2O + Menaquinone 8 + trimethylamine  (cytosol)
   Genes: ECP030526011_RS05045 and ECP030526011_RS05050 and ECP030526011_RS05040

26. Trimethylamine N-oxide reductase menaquinol 8 (extracellular) irreversible, periplasmatic (TMAOR1epp)
   H+ [periplasm] + Menaquinol 8 [cytosol] + Trimethylamine N-oxide [periplasm] -> H2O [periplasm] + Menaquinone 8 [cytosol] + trimethylamine [periplasm]

27. Trimethylamine N-oxide reductase demethylmenaquinol 8 (extracellular), periplasmatic (TMAOR2epp)
   2-Demethylmenaquinol 8 [cytosol] + H+ [periplasm] + Trimethylamine N-oxide [periplasm] <-> 2-Demethylmenaquinone 8 [cytosol] + H2O [periplasm] + trimethylamine [periplasm]

28. Hydrogenase (Demethylmenaquinone-8: 2 protons) (HYD3), EC 1.12.99.6
   2-Demethylmenaquinone 8 + Hydrogen -> 2-Demethylmenaquinol 8  (cytosol)
   Genes: (ECP030526011_RS05450 or ECP030526011_RS16240) and (ECP030526011_RS05445 or ECP030526011_RS16255)

29. Dimethyl sulfoxide reductase (Demethylmenaquinol 8) (DMSOR2), EC 1.8.5.3
   2-Demethylmenaquinol 8 + Dimethyl sulfoxide -> 2-Demethylmenaquinone 8 + Dimethyl sulfide + H2O  (cytosol)
   Genes: ECP030526011_RS05040 and ECP030526011_RS05050 and ECP030526011_RS05045

30. NADH dehydrogenase (demethylmenaquinone-8 & 0 protons) (NADH9), EC 1.6.5.3
   2-Demethylmenaquinone 8 + H+ + NADH -> 2-Demethylmenaquinol 8 + NAD+  (cytosol)
   Genes: ECP030526011_RS06160

31. Dimethyl sulfoxide reductase (2-demethylmenaquinone), periplasmatic (DMSORdmqpp)
   2-Demethylmenaquinol 8 [cytosol] + Dimethyl sulfoxide [periplasm] -> 2-Demethylmenaquinone 8 [cytosol] + Dimethyl sulfide [periplasm] + H2O [periplasm]

32. Trimethylamine N-oxide reductase (demethylmenaquinol 8) (TMAOR2), EC 1.6.6.9
   2-Demethylmenaquinol 8 + H+ + Trimethylamine N-oxide -> 2-Demethylmenaquinone 8 + H2O + trimethylamine  (cytosol)
   Genes: ECP030526011_RS05045 and ECP030526011_RS05050 and ECP030526011_RS05040

33. NADH dehydrogenase (ubiquinone-8 ) (NADH5), EC 1.6.5.3
   H+ + NADH + Ubiquinone-8 -> NAD+ + Ubiquinol-8  (cytosol)
   Genes: ECP030526011_RS06160

34. NADH dehydrogenase (ubiquinone-8 & 3.5 protons), periplasmatic (NADH6pp)
   4.5 H+ [cytosol] + NADH [cytosol] + Ubiquinone-8 [cytosol] -> 3.5 H+ [periplasm] + NAD+ [cytosol] + Ubiquinol-8 [cytosol]

35. Nitrate reductase (Ubiquinol-8), periplasmatic (NO3R1pp)
   2 H+ [cytosol] + Nitrate [cytosol] + Ubiquinol-8 [cytosol] -> H2O [cytosol] + 2 H+ [periplasm] + Nitrite [cytosol] + Ubiquinone-8 [cytosol]

36. Respiratory nitrate reductase, periplasmic (Ubiquinol), periplasmatic (NO3rPuqpp)
   Nitrate [periplasm] + Ubiquinol-8 [cytosol] -> H2O [periplasm] + Nitrite [periplasm] + Ubiquinone-8 [cytosol]

Genes: ECP030526011_RS05050, ECP030526011_RS05040, ECP030526011_RS05045, ECP030526011_RS05250, ECP030526011_RS21050, ECP030526011_RS05450, ECP030526011_RS16240, ECP030526011_RS05445, ECP030526011_RS16255, ECP030526011_RS06160, ECP030526011_RS21870